Lactobacillus rapi DSM 19907 = JCM 15042 (Tjmoutinho/Lactobacillus): Ascorbate and aldarate metabolism
Organism: Lentilactobacillus rapi DSM 19907 = JCM 15042
5 reactions and 8 genes.
The model file names no subsystems; reactions are grouped by the subsystem or pathway that their identifiers have in BiGG, VMH, KEGG or MetaCyc, so a group may be only a fragment of its pathway.

- D-Mucic acid -> H2O + 5-Dehydro-4-deoxy-D-glucarate in the cytosol. galactarate hydro-lyase (5-dehydro-4-deoxy-D-glucarate-forming) (EC 4.2.1.42), encoded by 1423795_._4_._peg_._3540 or 1423795_._4_._peg_._3541.
- D-Glucarate -> H2O + 2-Dehydro-3-deoxy-D-glucarate in the cytosol. D-glucarate hydro-lyase (EC 4.2.1.40), encoded by 1423795_._4_._peg_._3593 or 1423795_._4_._peg_._3594 or 1423795_._4_._peg_._3595 or 1423795_._4_._peg_._3596.
- H2O + L-Ascorbate 6-phosphate -> 3-keto-L-gulonate-6-phosphate in the cytosol. L-ascorbate 6-phosphate lactonase (EC 3.1.1.-), encoded by 1423795_._4_._peg_._1079.
- D-Glucarate -> H2O + 5-Dehydro-4-deoxy-D-glucarate in the cytosol. D-Glucarate hydro-lyase (EC 4.2.1.40), encoded by 1423795_._4_._peg_._3593 or 1423795_._4_._peg_._3594 or 1423795_._4_._peg_._3595 or 1423795_._4_._peg_._3596.
- Phosphate + H+ + GDP-L-galactose <-> GDP + L-Galactose 1-phosphate in the cytosol. rxn07493 (EC 2.7.7.-, 2.7.7.69), encoded by 1423795_._4_._peg_._397.